Sulfur metabolism - Cutibacterium acnes hdn-1
KEGG pathway pacn00920
Organism: Cutibacterium acnes hdn-1 (Prokaryotes > Bacteria > Actinomycetota > Cutibacterium)
Genes are placed on KEGG's reference pathway by orthology. The organism may not use every step.
Only part of this genome's gene assignments is listed here.
Class: Metabolism > Energy metabolism

Reactions:
- O-Acetyl-L-serine + Hydrogen sulfide => L-Cysteine. O-Acetyl-L-serine + Hydrogen sulfide <=> L-Cysteine + Acetate (R00897, EC 2.5.1.47). Catalysed by cysteine synthase: TIA1EST1_04735.
- Dimethyl sulfoxide => Dimethyl sulfide. Dimethyl sulfide + Menaquinone + H2O <=> Dimethyl sulfoxide + Menaquinol (R09501, EC 1.8.5.3). Catalysed by anaerobic dimethyl sulfoxide reductase subunit A: TIA1EST1_02590; anaerobic dimethyl sulfoxide reductase subunit B: TIA1EST1_02585.
